One subsystem of annotated_iML1515_irreversible_V0_AlterDfv2 (MauxFear/MAFBA), a genome-scale metabolic model of Escherichia coli str. K-12 substr. MG1655: 180 reactions and 99 genes.

1. Nucleoside diphosphatase  GDP, EC 3.6.1.-
   GDP + H2O -> H+ + Phosphate + GMP  (cytosol)
   Genes: nudJ or yibQ

2. 5'-nucleotidase (GMP), EC 3.1.3.5
   GMP + H2O -> Phosphate + Guanosine  (cytosol)
   Genes: umpG or yrfG or yfdR or umpH

3. Purine-nucleoside phosphorylase (Guanosine), EC 2.4.2.1
   Phosphate + Guanosine -> Alpha-D-Ribose 1-phosphate + Guanine  (cytosol)
   Genes: xapA or deoD

4. Guanine deaminase, EC 3.5.4.3
   H+ + Guanine + H2O -> Xanthine + Ammonium  (cytosol)
   Genes: guaD

5. Xanthine phosphoribosyltransferase, EC 2.4.2.22
   Xanthine + 5-Phospho-alpha-D-ribose 1-diphosphate -> Diphosphate + Xanthosine 5'-phosphate  (cytosol)
   Genes: gpt

6. 5'-nucleotidase (XMP), EC 3.1.3.5
   Xanthosine 5'-phosphate + H2O -> Xanthosine + Phosphate  (cytosol)
   Genes: umpG

7. Purine-nucleoside phosphorylase (Xanthosine), EC 2.4.2.1
   Xanthosine + Phosphate -> Xanthine + Alpha-D-Ribose 1-phosphate  (cytosol)
   Genes: xapA

8. Pyrimidine-nucleoside phosphorylase (uracil), EC 2.4.2.3
   Alpha-D-Ribose 1-phosphate + Uracil -> Phosphate + Uridine  (cytosol)
   Genes: udp

9. Uridine kinase  ATPUridine, EC 2.7.1.48
   ATP + Uridine -> H+ + UMP + ADP  (cytosol)
   Genes: udk

10. 5'-nucleotidase (UMP), EC 3.1.3.5
   UMP + H2O -> Phosphate + Uridine  (cytosol)
   Genes: umpG or yjjG or umpH

11. Uridine kinase (GTP:Uridine), EC 2.7.1.48
   Uridine + GTP -> H+ + UMP + GDP  (cytosol)
   Genes: udk

12. UMP kinase, EC 2.7.4.25
   UMP + ATP -> ADP + UDP  (cytosol)
   Genes: cmk or pyrH

13. Pyrimidine-nucleoside phosphorylase (uracil), EC 2.4.2.3
   Phosphate + Uridine -> Alpha-D-Ribose 1-phosphate + Uracil  (cytosol)
   Genes: udp

14. Purine-nucleoside phosphorylase (Inosine), EC 2.4.2.1
   Alpha-D-Ribose 1-phosphate + Hypoxanthine -> Phosphate + Inosine  (cytosol)
   Genes: xapA or deoD

15. Purine-nucleoside phosphorylase (Inosine), EC 2.4.2.1
   Phosphate + Inosine -> Alpha-D-Ribose 1-phosphate + Hypoxanthine  (cytosol)
   Genes: xapA or deoD

16. Hypoxanthine phosphoribosyltransferase (Hypoxanthine), EC 2.4.2.22
   5-Phospho-alpha-D-ribose 1-diphosphate + Hypoxanthine -> IMP + Diphosphate  (cytosol)
   Genes: gpt or hpt

17. 5'-nucleotidase (IMP), EC 3.1.3.5
   IMP + H2O -> Phosphate + Inosine  (cytosol)
   Genes: umpG or yrfG

18. Insosine kinase, EC 2.7.1.73
   ATP + Inosine -> H+ + ADP + IMP  (cytosol)
   Genes: gsk

19. Inosine hydrolase, EC 3.2.-.-
   Inosine + H2O -> D-Ribose + Hypoxanthine  (cytosol)
   Genes: rihC

20. Hypoxanthine dehydrogenase, EC 1.17.1.4
   Nicotinamide adenine dinucleotide + H2O + Hypoxanthine -> H+ + Xanthine + Nicotinamide adenine dinucleotide - reduced  (cytosol)
   Genes: xdhA and xdhB and xdhC

21. Xanthine dehydrogenase, EC 1.17.1.4
   Xanthine + Nicotinamide adenine dinucleotide + H2O -> H+ + Urate + Nicotinamide adenine dinucleotide - reduced  (cytosol)
   Genes: xdhA and xdhB and xdhC

22. Purine-nucleoside phosphorylase (Xanthosine), EC 2.4.2.1
   Xanthine + Alpha-D-Ribose 1-phosphate -> Xanthosine + Phosphate  (cytosol)
   Genes: xapA

23. Xanthosine hydrolase, EC 3.2.-.-
   Xanthosine + H2O -> D-Ribose + Xanthine  (cytosol)
   Genes: rihC

24. Purine-nucleoside phosphorylase (Deoxyinosine), EC 2.4.2.1
   2-Deoxy-D-ribose 1-phosphate + Hypoxanthine -> Phosphate + Deoxyinosine  (cytosol)
   Genes: deoD or xapA

25. Purine-nucleoside phosphorylase (Deoxyinosine), EC 2.4.2.1
   Phosphate + Deoxyinosine -> 2-Deoxy-D-ribose 1-phosphate + Hypoxanthine  (cytosol)
   Genes: deoD or xapA

26. Thymidine phosphorylase, EC 2.4.2.4
   2-Deoxy-D-ribose 1-phosphate + Thymine -> Phosphate + Thymidine  (cytosol)
   Genes: deoA

27. Thymidine phosphorylase, EC 2.4.2.4
   Phosphate + Thymidine -> 2-Deoxy-D-ribose 1-phosphate + Thymine  (cytosol)
   Genes: deoA

28. Deoxyuridine phosphorylase, EC 2.4.2.1, 2.4.2.4
   2-Deoxy-D-ribose 1-phosphate + Uracil -> Deoxyuridine + Phosphate  (cytosol)
   Genes: deoA or deoD

29. Deoxyuridine phosphorylase, EC 2.4.2.1, 2.4.2.4
   Deoxyuridine + Phosphate -> 2-Deoxy-D-ribose 1-phosphate + Uracil  (cytosol)
   Genes: deoA or deoD

30. Purine-nucleoside phosphorylase (Deoxyadenosine), EC 2.4.2.1
   2-Deoxy-D-ribose 1-phosphate + Adenine -> Phosphate + Deoxyadenosine  (cytosol)
   Genes: deoD

31. Purine-nucleoside phosphorylase (Deoxyadenosine), EC 2.4.2.1
   Phosphate + Deoxyadenosine -> 2-Deoxy-D-ribose 1-phosphate + Adenine  (cytosol)
   Genes: deoD

32. Purine-nucleoside phosphorylase (Deoxyguanosine), EC 2.4.2.1
   2-Deoxy-D-ribose 1-phosphate + Guanine -> Phosphate + Deoxyguanosine  (cytosol)
   Genes: xapA or deoD

33. Purine-nucleoside phosphorylase (Deoxyguanosine), EC 2.4.2.1
   Phosphate + Deoxyguanosine -> 2-Deoxy-D-ribose 1-phosphate + Guanine  (cytosol)
   Genes: xapA or deoD

34. Guanine phosphoribosyltransferase, EC 2.4.2.22
   Guanine + 5-Phospho-alpha-D-ribose 1-diphosphate -> Diphosphate + GMP  (cytosol)
   Genes: hpt or gpt

35. Guanylate kinase (GMP:ATP), EC 2.7.4.8
   ATP + GMP -> ADP + GDP  (cytosol)
   Genes: gmk

36. Purine-nucleoside phosphorylase (Guanosine), EC 2.4.2.1
   Alpha-D-Ribose 1-phosphate + Guanine -> Phosphate + Guanosine  (cytosol)
   Genes: xapA or deoD

37. Guanosine kinase, EC 2.7.1.73
   ATP + Guanosine -> H+ + ADP + GMP  (cytosol)
   Genes: gsk

38. Adenine phosphoribosyltransferase, EC 2.4.2.7
   5-Phospho-alpha-D-ribose 1-diphosphate + Adenine -> Diphosphate + AMP  (cytosol)
   Genes: apt

39. Adenine deaminase, EC 3.5.4.2
   H+ + H2O + Adenine -> Ammonium + Hypoxanthine  (cytosol)
   Genes: adeD

40. Purine-nucleoside phosphorylase (Adenosine), EC 2.4.2.1
   Alpha-D-Ribose 1-phosphate + Adenine -> Phosphate + Adenosine  (cytosol)
   Genes: deoD

41. Purine-nucleoside phosphorylase (Adenosine), EC 2.4.2.1
   Phosphate + Adenosine -> Alpha-D-Ribose 1-phosphate + Adenine  (cytosol)
   Genes: deoD

42. Adenosine deaminase, EC 3.5.4.4
   H+ + Adenosine + H2O -> Ammonium + Inosine  (cytosol)
   Genes: add

43. Adenosine kinase, EC 2.7.4.3
   ATP + Adenosine -> H+ + ADP + AMP  (cytosol)
   Genes: adk

44. Deoxyadenosine deaminase, EC 3.5.4.4
   H+ + Deoxyadenosine + H2O -> Ammonium + Deoxyinosine  (cytosol)
   Genes: add

45. Uracil phosphoribosyltransferase, EC 2.4.2.9
   Uracil + 5-Phospho-alpha-D-ribose 1-diphosphate -> UMP + Diphosphate  (cytosol)
   Genes: upp

46. Pyrimidine oxygenase, EC 1.5.1.42
   H+ + O2 + Uracil + Nicotinamide adenine dinucleotide - reduced -> Ureidoacrylate peracid + Nicotinamide adenine dinucleotide  (cytosol)
   Genes: rutF and rutA

47. Peroxyureidoacrylate hydrolase, EC 3.5.1.110
   Ureidoacrylate peracid + H2O -> H+ + Carbamate + Peroxyaminoacrylate  (cytosol)
   Genes: rutB

48. Carbamate deaminase, EC 3.5.1.110, 4.2.1.104
   2 H+ + Carbamate -> Ammonium + CO2  (cytosol)
   Genes: none (spontaneous)

49. Peroxyaminoacrylate reductase, EC 1.-.-.-
   Peroxyaminoacrylate + Nicotinamide adenine dinucleotide - reduced -> Nicotinamide adenine dinucleotide + H2O + 3-Aminoacrylate  (cytosol)
   Genes: rutC

50. 3-aminoacrylate hydrolase, EC 3.5.1.-
   H+ + H2O + 3-Aminoacrylate -> Ammonium + Malonate semialdehyde  (cytosol)
   Genes: rutD

51. Malonic semialdehyde reductase, EC 1.1.1.298
   H+ + Malonate semialdehyde + Nicotinamide adenine dinucleotide phosphate - reduced -> Nicotinamide adenine dinucleotide phosphate + 3-Hydroxypropanoate  (cytosol)
   Genes: rutE or ydfG

52. Dihydrouracil dehydrogenase (NAD), EC 1.3.1.1
   H+ + Uracil + Nicotinamide adenine dinucleotide - reduced -> Nicotinamide adenine dinucleotide + 5,6-dihydrouracil  (cytosol)
   Genes: preA and preT

53. Dihydrouracil dehydrogenase (NAD), EC 1.3.1.1
   Nicotinamide adenine dinucleotide + 5,6-dihydrouracil -> H+ + Uracil + Nicotinamide adenine dinucleotide - reduced  (cytosol)
   Genes: preA and preT

54. Deoxyuridine kinase (ATP:Deoxyuridine), EC 2.7.1.21
   Deoxyuridine + ATP -> H+ + ADP + DUMP  (cytosol)
   Genes: tdk

55. Thymidylate synthase, EC 2.1.1.45
   5,10-Methylenetetrahydrofolate + DUMP -> DTMP + 7,8-Dihydrofolate  (cytosol)
   Genes: thyA

56. 5'-nucleotidase (dTMP), EC 3.1.3.5, 3.1.3.89
   DTMP + H2O -> Phosphate + Thymidine  (cytosol)
   Genes: umpG or yjjG or yfbR or yfdR

57. Thymidine kinase (ATP:thymidine), EC 2.7.1.21
   Thymidine + ATP -> H+ + ADP + DTMP  (cytosol)
   Genes: tdk

58. DTMP kinase, EC 2.7.4.9
   ATP + DTMP -> ADP + DTDP  (cytosol)
   Genes: tmk

59. Nucleoside-diphosphate kinase (ATP:dTDP), EC 2.7.4.3, 2.7.4.6
   ATP + DTDP -> ADP + DTTP  (cytosol)
   Genes: adk or ndk

60. Nucleoside triphosphate pyrophosphorylase (dttp), EC 3.6.1.-, 3.6.1.8
   DTTP + H2O -> H+ + DTMP + Diphosphate  (cytosol)
   Genes: mazG or nudI or yhdE

61. Nucleoside-diphosphate kinase (ATP:dTDP), EC 2.7.4.3
   ADP + DTTP -> ATP + DTDP  (cytosol)
   Genes: adk or ndk

62. RE2954, EC 2.7.1.40
   Phosphoenolpyruvate + H+ + DTDP -> DTTP + Pyruvate  (cytosol)
   Genes: pykA

63. DTMP kinase, EC 2.7.4.9
   ADP + DTDP -> ATP + DTMP  (cytosol)
   Genes: tmk

64. 5'-nucleotidase (dUMP), EC 3.1.3.5, 3.1.3.89
   H2O + DUMP -> Deoxyuridine + Phosphate  (cytosol)
   Genes: umpG or yjjG or yfbR or yfdR

65. Nucleoside diphosphatase  UDP, EC 3.6.1.5
   H2O + UDP -> H+ + UMP + Phosphate  (cytosol)
   Genes: yibQ

66. Nucleoside triphosphate pyrophosphorylase (gtp), EC 3.6.1.55
   H2O + GTP -> H+ + Diphosphate + GMP  (cytosol)
   Genes: mutT or mazG

67. Nucleoside triphosphate tripolyhydrolase, EC 3.1.5.1
   H2O + GTP -> Inorganic triphosphate + Guanosine  (cytosol)
   Genes: dgt

68. Ribonucleoside-diphosphate reductase (ADP), EC 1.17.4.1
   ADP + Reduced thioredoxin -> DADP + Oxidized thioredoxin + H2O  (cytosol)
   Genes: (trxC and nrdA and nrdB) or (trxA and nrdA and nrdB)

69. Nucleoside-diphosphate kinase (ATP:dADP), EC 2.7.4.3, 2.7.4.6
   DADP + ATP -> ADP + DATP  (cytosol)
   Genes: adk or ndk

70. DATP amine hydrolysis (spontaneous)
   H+ + DATP + H2O -> Ammonium + DITP(4-)  (cytosol)
   Genes: none (spontaneous)

71. Nucleoside triphosphate pyrophosphorylase (ditp), EC 3.6.1.66
   DITP(4-) + H2O -> H+ + DIMP C10H12N4O7P + Diphosphate  (cytosol)
   Genes: rdgB

72. 5'-nucleotidase (dIMP), EC 3.1.3.5, 3.1.3.89
   DIMP C10H12N4O7P + H2O -> Phosphate + Deoxyinosine  (cytosol)
   Genes: umpG or yfbR or yrfG or yfdR

73. Nucleoside-triphosphatase (dITP), EC 3.6.1.-
   DITP(4-) + H2O -> H+ + Phosphate + DIDP; 2'-deoxyinosine-5'-diphosphate(3-)  (cytosol)
   Genes: yjjX

74. Nucleoside triphosphate pyrophosphorylase (datp), EC 3.6.1.67
   DATP + H2O -> H+ + Diphosphate + DAMP  (cytosol)
   Genes: nudB or mazG

75. 5'-nucleotidase (dAMP), EC 3.1.3.5, 3.1.3.89
   H2O + DAMP -> Phosphate + Deoxyadenosine  (cytosol)
   Genes: umpG or yfbR or yfdR

76. Deoxyadenylate kinase, EC 2.7.4.3
   ATP + DAMP -> DADP + ADP  (cytosol)
   Genes: adk

77. Deoxyadenylate kinase, EC 2.7.4.3
   DADP + ADP -> ATP + DAMP  (cytosol)
   Genes: adk

78. Nucleoside-diphosphate kinase (ATP:dADP), EC 2.7.4.3
   ADP + DATP -> DADP + ATP  (cytosol)
   Genes: adk or ndk

79. Ribonucleoside-diphosphate reductase (UDP), EC 1.17.4.1
   Reduced thioredoxin + UDP -> DUDP + Oxidized thioredoxin + H2O  (cytosol)
   Genes: (trxA and nrdA and nrdB) or (nrdA and nrdB and trxC)

80. Nucleoside-diphosphate kinase (ATP:dUDP), EC 2.7.4.3, 2.7.4.6
   ATP + DUDP -> DUTP + ADP  (cytosol)
   Genes: adk or ndk

81. DUTP diphosphatase, EC 3.6.1.23
   DUTP + H2O -> H+ + Diphosphate + DUMP  (cytosol)
   Genes: dut or nudI

82. Nucleoside-diphosphate kinase (ATP:dUDP), EC 2.7.4.3
   DUTP + ADP -> ATP + DUDP  (cytosol)
   Genes: adk or ndk

83. 5'-nucleotidase (CMP), EC 3.1.3.5
   H2O + CMP -> Phosphate + Cytidine  (cytosol)
   Genes: umpG or umpH

84. ATP:cytidine 5'-phosphotransferase, EC 2.7.1.48
   Cytidine + ATP -> H+ + ADP + CMP  (cytosol)
   Genes: udk

85. Cytidine kinase (GTP), EC 2.7.1.48
   Cytidine + GTP -> H+ + GDP + CMP  (cytosol)
   Genes: udk

86. Cytidine deaminase, EC 3.5.4.5
   H+ + Cytidine + H2O -> Ammonium + Uridine  (cytosol)
   Genes: cdd

87. CMP nucleosidase, EC 3.2.2.10
   H2O + CMP -> Alpha-D-Ribose 5-phosphate + Cytosine  (cytosol)

88. Cytosine deaminase, EC 3.5.4.1
   H+ + H2O + Cytosine -> Ammonium + Uracil  (cytosol)
   Genes: codA

89. Adenylate kinase, EC 2.7.4.3
   ATP + AMP -> 2 ADP  (cytosol)
   Genes: adk

90. Gp4G hydrolase, EC 3.6.1.41
   P1,P4-Bis(5'-guanosyl) tetraphosphate + H2O -> 2 H+ + 2 GDP  (cytosol)
   Genes: apaH

91. Cytidylate kinase (CMP), EC 2.7.4.25
   ATP + CMP -> ADP + CDP  (cytosol)
   Genes: cmk

92. CDP phosphohydrolase, EC 3.6.1.6, 3.6.1.5
   H2O + CDP -> H+ + Phosphate + CMP  (cytosol)
   Genes: yibQ

93. Ribonucleoside-diphosphate reductase (CDP), EC 1.17.4.1
   Reduced thioredoxin + CDP -> Oxidized thioredoxin + H2O + DCDP  (cytosol)
   Genes: (trxA and nrdA and nrdB) or (trxC and nrdA and nrdB)

94. Nucleoside-diphosphate kinase (ATP:dCDP), EC 2.7.4.3, 2.7.4.6
   ATP + DCDP -> ADP + DCTP  (cytosol)
   Genes: adk or ndk

95. Nucleoside triphosphate pyrophosphorylase (dctp), EC 3.6.1.65
   DCTP + H2O -> H+ + Diphosphate + DCMP  (cytosol)
   Genes: nudI or mazG or nudG

96. Cytidylate kinase (dCMP), EC 2.7.4.25
   ATP + DCMP -> ADP + DCDP  (cytosol)
   Genes: cmk

97. Cytidylate kinase (dCMP), EC 2.7.4.25
   ADP + DCDP -> ATP + DCMP  (cytosol)
   Genes: cmk

98. 5'-nucleotidase (dCMP), EC 3.1.3.5, 3.1.3.89
   DCMP + H2O -> Phosphate + Deoxycytidine  (cytosol)
   Genes: umpG or yfbR or yfdR

99. Deoxycytidine deaminase, EC 3.5.4.5
   H+ + Deoxycytidine + H2O -> Deoxyuridine + Ammonium  (cytosol)
   Genes: cdd

100. DCTP deaminase, EC 3.5.4.13
   H+ + DCTP + H2O -> DUTP + Ammonium  (cytosol)
   Genes: dcd

101. Nucleoside-diphosphate kinase (ATP:dCDP), EC 2.7.4.3
   ADP + DCTP -> ATP + DCDP  (cytosol)
   Genes: adk or ndk

102. Nucleoside-diphosphate kinase (ATP:CDP), EC 2.7.4.3, 2.7.4.6
   ATP + CDP -> CTP + ADP  (cytosol)
   Genes: ndk or adk

103. Nucleoside triphosphate pyrophosphorylase (ctp), EC 3.6.1.65
   CTP + H2O -> H+ + Diphosphate + CMP  (cytosol)
   Genes: nudG or mazG

104. Nucleoside-triphosphatase (CTP), EC 3.6.1.-
   CTP + H2O -> H+ + Phosphate + CDP  (cytosol)
   Genes: rsgA

105. Ribonucleoside-diphosphate reductase (CDP) (glutaredoxin), EC 1.17.4.1
   Glutaredoxin (reduced) + CDP -> H2O + DCDP + Glutaredoxin (oxidized)  (cytosol)
   Genes: (grxA and nrdE and nrdF) or (nrdE and nrdF and grxC) or (nrdE and nrdF and grxB) or (nrdE and nrdF and grxD)

106. Pyruvate kinase(4), EC 2.7.1.40
   Phosphoenolpyruvate + H+ + CDP -> CTP + Pyruvate  (cytosol)
   Genes: pykA

107. Ribonucleoside-triphosphate reductase (CTP) (flavodoxin), EC 1.1.98.6
   2 H+ + 2 Flavodoxin reduced + CTP -> DCTP + H2O + 2 Flavodoxin semi oxidized  (cytosol)
   Genes: (fpr and fldA and nrdD and nrdG) or (fpr and fldB and nrdD and nrdG) or (fldB and nrdD) or (fldA and nrdD)

108. Nucleoside-diphosphate kinase (ATP:CDP), EC 2.7.4.3, 2.7.4.6
   CTP + ADP -> ATP + CDP  (cytosol)
   Genes: ndk or adk

109. Cytidylate kinase (CMP), EC 2.7.4.25
   ADP + CDP -> ATP + CMP  (cytosol)
   Genes: cmk

110. Nucleoside-diphosphate kinase (ATP:UDP), EC 2.7.4.3, 2.7.4.6
   ATP + UDP -> ADP + UTP  (cytosol)
   Genes: adk or ndk

111. Nucleoside triphosphate pyrophosphorylase (utp), EC 3.6.1.8
   UTP + H2O -> H+ + UMP + Diphosphate  (cytosol)
   Genes: mazG or yhdE

112. Ribonucleoside-triphosphate reductase (UTP) (flavodoxin), EC 1.1.98.6
   2 H+ + 2 Flavodoxin reduced + UTP -> DUTP + H2O + 2 Flavodoxin semi oxidized  (cytosol)
   Genes: (fpr and fldA and nrdD and nrdG) or (fpr and fldB and nrdD and nrdG) or (fldA and nrdD) or (fldB and nrdD)

113. Nucleoside-diphosphate kinase (ATP:UDP), EC 2.7.4.3
   ADP + UTP -> ATP + UDP  (cytosol)
   Genes: adk or ndk

114. Nucleoside-diphosphate kinase (ATP:GDP), EC 2.7.4.3, 2.7.4.6
   ATP + GDP -> ADP + GTP  (cytosol)
   Genes: adk or ndk

115. AMP nucleosidase, EC 3.2.2.4
   H2O + AMP -> Alpha-D-Ribose 5-phosphate + Adenine  (cytosol)
   Genes: amn

116. 5'-nucleotidase (AMP), EC 3.1.3.5
   H2O + AMP -> Phosphate + Adenosine  (cytosol)
   Genes: umpG or yfdR or yrfG or umpH

117. ADPribose diphosphatase, EC 3.6.1.13
   ADPribose + H2O -> 2 H+ + Alpha-D-Ribose 5-phosphate + AMP  (cytosol)
   Genes: nudE or nudF

118. Nucleoside triphosphate pyrophosphorylase (atp), EC 3.6.1.8
   ATP + H2O -> H+ + Diphosphate + AMP  (cytosol)
   Genes: mazG or ycaO

119. Ap5A hydrolase, EC 3.6.1.41
   H2O + P1,P5-Bis(5'-adenosyl) pentaphosphate -> 2 H+ + ADP + ATP  (cytosol)
   Genes: apaH

120. Adenylate cyclase, EC 4.6.1.1
   ATP -> Diphosphate + CAMP  (cytosol)
   Genes: cyaA

121. 3',5'-cyclic-nucleotide phosphodiesterase, EC 3.1.4.53
   H2O + CAMP -> H+ + AMP  (cytosol)
   Genes: dosP or cpdA

122. Nucleoside-triphosphatase (GTP), EC 3.6.5.-
   H2O + GTP -> H+ + Phosphate + GDP  (cytosol)
   Genes: rsgA or yjiA or hypB or argK or yeiR or selB or hflX

123. Adentylate kinase (GTP), EC 2.7.4.3
   GTP + AMP -> ADP + GDP  (cytosol)
   Genes: adk

124. Nucleoside-triphosphatase (GTP) (periplasm), EC 3.1.3.2, 3.1.3.26
   H2O + GTP -> H+ + GDP + Phosphate  (periplasm)
   Genes: appA

125. 5'-nucleotidase (dGMP), EC 3.1.3.5
   H2O + DGMP -> Deoxyguanosine + Phosphate  (periplasm)
   Genes: aphA or ushA

126. Ribonucleoside-diphosphate reductase (UDP) (glutaredoxin), EC 1.17.4.1
   Glutaredoxin (reduced) + UDP -> DUDP + H2O + Glutaredoxin (oxidized)  (cytosol)
   Genes: (grxA and nrdE and nrdF) or (nrdE and nrdF and grxC) or (nrdE and nrdF and grxD) or (nrdE and nrdF and grxB)

127. Ribonucleoside-diphosphate reductase (ADP) (glutaredoxin), EC 1.17.4.1
   ADP + Glutaredoxin (reduced) -> DADP + H2O + Glutaredoxin (oxidized)  (cytosol)
   Genes: (nrdE and nrdF and grxB) or (nrdE and nrdF and grxC) or (grxA and nrdE and nrdF) or (nrdE and nrdF and grxD)

128. Ribonucleoside-diphosphate reductase (GDP) (glutaredoxin), EC 1.17.4.1
   Glutaredoxin (reduced) + GDP -> DGDP + H2O + Glutaredoxin (oxidized)  (cytosol)
   Genes: (grxA and nrdE and nrdF) or (nrdE and nrdF and grxB) or (nrdE and nrdF and grxD) or (nrdE and nrdF and grxC)

129. Nucleoside-diphosphate kinase (ATP:dGDP), EC 2.7.4.3, 2.7.4.6
   DGDP + ATP -> ADP + DGTP  (cytosol)
   Genes: adk or ndk

130. Nucleoside triphosphate pyrophosphorylase (dgtp), EC 3.6.1.55
   H2O + DGTP -> H+ + Diphosphate + DGMP  (cytosol)
   Genes: mutT or mazG

131. Deoxyguanylate kinase (dGMP:ATP), EC 2.7.4.8
   ATP + DGMP -> ADP + DGDP  (cytosol)
   Genes: gmk

132. Deoxyguanylate kinase (dGMP:ATP), EC 2.7.4.8
   ADP + DGDP -> ATP + DGMP  (cytosol)
   Genes: gmk

133. 5'-nucleotidase (dGMP), EC 3.1.3.5, 3.1.3.89
   DGMP + H2O -> Phosphate + Deoxyguanosine  (cytosol)
   Genes: umpG or yfbR or yrfG or yfdR

134. Nucleoside triphosphate tripolyhydrolase, EC 3.1.5.1
   H2O + DGTP -> Inorganic triphosphate + Deoxyguanosine  (cytosol)
   Genes: dgt

135. Nucleoside-diphosphate kinase (ATP:dGDP), EC 2.7.4.3
   ADP + DGTP -> DGDP + ATP  (cytosol)
   Genes: adk or ndk

136. Guanylate cyclase, EC 4.6.1.1, 4.6.1.2
   GTP -> Diphosphate + 3',5'-Cyclic GMP  (cytosol)

137. 3',5'-cyclic-nucleotide phosphodiesterase, EC 3.1.4.52
   H2O + 3',5'-Cyclic GMP -> H+ + GMP  (cytosol)
   Genes: dosP

138. 2',3'-cyclic-nucleotide phosphodiesterase (UMP) (periplasm), EC 3.1.4.16
   H2O + 2',3'-Cyclic UMP -> H+ + 3 UMP  (periplasm)
   Genes: cpdB

139. 3'-nucleotidase (UMP) (periplasm), EC 3.1.3.1, 3.1.3.6, 3.1.4.16
   H2O + 3 UMP -> Uridine + Phosphate  (periplasm)
   Genes: cpdB or phoA

140. 2',3'-cyclic-nucleotide phosphodiesterase (CMP) (periplasm), EC 3.1.4.16
   H2O + 2',3'-Cyclic CMP -> H+ + 3 CMP  (periplasm)
   Genes: cpdB

141. 3'-nucleotidase (CMP) (periplasm), EC 3.1.3.6
   H2O + 3 CMP -> Cytidine + Phosphate  (periplasm)
   Genes: cpdB or phoA or phoA

142. 2',3'-cyclic-nucleotide phosphodiesterase (GMP) (periplasm), EC 3.1.4.16
   H2O + 2',3'-Cyclic GMP -> H+ + Guanosine 3 phosphate  (periplasm)
   Genes: cpdB

143. 3'-nucleotidase (GMP) (periplasm), EC 3.1.3.1, 3.1.3.6, 3.1.4.16
   H2O + Guanosine 3 phosphate -> Guanosine + Phosphate  (periplasm)
   Genes: cpdB or phoA

144. ATP amine hydrolysis (spontaneous), EC 3.5.4.17, 3.5.4.18
   H+ + ATP + H2O -> Ammonium + ITP  (cytosol)
   Genes: none (spontaneous)

145. Adentylate kinase (ITP), EC 2.7.4.3
   ITP + AMP -> ADP + IDP  (cytosol)
   Genes: adk

146. Adentylate kinase (ITP), EC 2.7.4.3
   ADP + IDP -> ITP + AMP  (cytosol)
   Genes: adk

147. Nucleoside triphosphate pyrophosphorylase (itp), EC 3.6.1.66
   H2O + ITP -> H+ + IMP + Diphosphate  (cytosol)
   Genes: rdgB

148. Nucleoside-triphosphatase (ITP), EC 3.6.1.-
   H2O + ITP -> H+ + Phosphate + IDP  (cytosol)
   Genes: rsgA or yjjX

149. GTP amine hydrolysis (spontaneous)
   H+ + H2O + GTP -> XTP + Ammonium  (cytosol)
   Genes: none (spontaneous)

150. Nucleoside triphosphate pyrophosphorylase (xtp), EC 3.6.1.66
   XTP + H2O -> H+ + Diphosphate + Xanthosine 5'-phosphate  (cytosol)
   Genes: rdgB

151. Nucleoside-triphosphatase (XTP), EC 3.6.1.-
   XTP + H2O -> H+ + Phosphate + XDP  (cytosol)
   Genes: yjjX

152. 5'-nucleotidase (XMP), EC 3.1.3.2, 3.1.3.5, 3.6.1.45
   H2O + Xanthosine 5'-phosphate -> Xanthosine + Phosphate  (periplasm)
   Genes: aphA or ushA

153. 5'-nucleotidase (dUMP), EC 3.1.3.2, 3.1.3.5, 3.6.1.45
   DUMP + H2O -> Deoxyuridine + Phosphate  (periplasm)
   Genes: ushA or aphA

154. 5'-nucleotidase (UMP), EC 3.1.3.5
   H2O + UMP -> Uridine + Phosphate  (periplasm)
   Genes: aphA or ushA or phoA

155. 5'-nucleotidase (dCMP), EC 3.1.3.5
   H2O + DCMP -> Deoxycytidine + Phosphate  (periplasm)
   Genes: ushA or aphA

156. 5'-nucleotidase (CMP), EC 3.1.3.5
   H2O + CMP -> Cytidine + Phosphate  (periplasm)
   Genes: ushA or aphA or phoA

157. 5'-nucleotidase (dTMP), EC 3.1.3.5
   H2O + DTMP -> Thymidine + Phosphate  (periplasm)
   Genes: aphA or ushA

158. 5'-nucleotidase (dAMP), EC 3.1.3.5
   H2O + DAMP -> Phosphate + Deoxyadenosine  (periplasm)
   Genes: ushA or aphA

159. 5'-nucleotidase (AMP), EC 3.1.3.5, 3.6.1.45
   H2O + AMP -> Adenosine + Phosphate  (periplasm)
   Genes: ushA or aphA or phoA

160. 5'-nucleotidase (GMP), EC 3.1.3.5
   H2O + GMP -> Guanosine + Phosphate  (periplasm)
   Genes: ushA or aphA or phoA

161. 5'-nucleotidase (dIMP) (periplasm), EC 3.1.3.5
   H2O + DIMP C10H12N4O7P -> Deoxyinosine + Phosphate  (periplasm)
   Genes: ushA or aphA

162. 2',3'-cyclic-nucleotide phosphodiesterase (AMP) (periplasm), EC 3.1.4.16
   H2O + 2',3'-Cyclic AMP -> H+ + 3 AMP  (periplasm)
   Genes: cpdB

163. 3'-nucleotidase (AMP) (periplasm), EC 3.1.3.6
   H2O + 3 AMP -> Adenosine + Phosphate  (periplasm)
   Genes: cpdB or phoA

164. Ribonucleoside-diphosphate reductase (GDP), EC 1.17.4.1
   GDP + Reduced thioredoxin -> DGDP + Oxidized thioredoxin + H2O  (cytosol)
   Genes: (trxA and nrdA and nrdB) or (trxC and nrdA and nrdB)

165. 5'-nucleotidase (IMP), EC 3.1.3.5
   H2O + IMP -> Inosine + Phosphate  (periplasm)
   Genes: ushA or aphA

166. Diguanylate cyclase, EC 2.7.7.65
   2 GTP -> Cyclic diguanosine monophosphate + 2 Diphosphate  (cytosol)
   Genes: dgcM or dgcP or dgcZ or dgcT or dosC

167. Linear diguanylate phosphodiesterase, EC 3.1.4.52
   5-Phosphoguanylyl(3->5)guanosine + H2O -> H+ + 2 GMP  (cytosol)
   Genes: pdeR

168. Ribonucleoside-triphosphate reductase (ATP) (flavodoxin), EC 1.1.98.6
   2 H+ + 2 Flavodoxin reduced + ATP -> DATP + H2O + 2 Flavodoxin semi oxidized  (cytosol)
   Genes: (fpr and fldA and nrdD and nrdG) or (fpr and fldB and nrdD and nrdG) or (fldA and nrdD) or (fldB and nrdD)

169. Ribonucleoside-triphosphate reductase (GTP) (flavodoxin), EC 1.1.98.6
   2 H+ + 2 Flavodoxin reduced + GTP -> H2O + 2 Flavodoxin semi oxidized + DGTP  (cytosol)
   Genes: (fpr and fldB and nrdD and nrdG) or (fldB and nrdD) or (fpr and fldA and nrdD and nrdG) or (fldA and nrdD)

170. Ap4A synthetase, EC 6.1.1.6
   H+ + 2 ATP -> Diphosphate + P1,P4-Bis(5'-adenosyl) tetraphosphate  (cytosol)
   Genes: lysU

171. Ap4A hydrolase, EC 3.6.1.41
   H2O + P1,P4-Bis(5'-adenosyl) tetraphosphate -> 2 H+ + 2 ADP  (cytosol)
   Genes: apaH

172. Pyruvate kinase(2), EC 2.7.1.40
   Phosphoenolpyruvate + H+ + UDP -> UTP + Pyruvate  (cytosol)
   Genes: pykA

173. Pyruvate kinase(3), EC 2.7.1.40
   Phosphoenolpyruvate + H+ + GDP -> GTP + Pyruvate  (cytosol)
   Genes: pykA

174. Adenylate kinase, EC 2.7.4.3
   2 ADP -> ATP + AMP  (cytosol)
   Genes: adk

175. Guanylate kinase (GMP:ATP), EC 2.7.4.8
   ADP + GDP -> ATP + GMP  (cytosol)
   Genes: gmk

176. Nucleoside-diphosphate kinase (ATP:GDP), EC 2.7.4.3, 2.7.4.6
   ADP + GTP -> ATP + GDP  (cytosol)
   Genes: adk or ndk

177. UMP kinase, EC 2.7.4.25
   ADP + UDP -> UMP + ATP  (cytosol)
   Genes: cmk or pyrH

178. Adentylate kinase (GTP), EC 2.7.4.3
   ADP + GDP -> GTP + AMP  (cytosol)
   Genes: adk

179. Nicotinate-nucleotide adenylyltransferase, EC 2.7.7.18
   H+ + ATP + Nicotinate D-ribonucleotide -> Diphosphate + Deamino-NAD+  (cytosol)
   Genes: nadD

180. Nicotinate-nucleotide adenylyltransferase, EC 2.7.7.18
   Diphosphate + Deamino-NAD+ -> H+ + ATP + Nicotinate D-ribonucleotide  (cytosol)
   Genes: nadD

Subsystem: Nucleotide Salvage Pathway